One subsystem of Lactobacillus brevis BSO 464 (Tjmoutinho/Lactobacillus), a genome-scale metabolic model of Levilactobacillus brevis BSO 464: 3 reactions and 4 genes.
The model file names no subsystems; reactions are grouped by the subsystem or pathway that their identifiers have in BiGG, VMH, KEGG or MetaCyc, so a group may be only a fragment of its pathway.

1. 4-hydroxy-5-phenyltetrahydro-1,3-oxazin-2-one:NAD+ oxidoreductase, EC 1.1.1.1
   NAD + 4-Hydroxy-5-phenyltetrahydro-1,3-oxazin-2-one <=> NADH + H+ + 5-Phenyl-1,3-oxazinane-2,4-dione  (cytosol)
   Genes: 1334191_._3_._peg_._1692 or 1334191_._3_._peg_._1846 or 1334191_._3_._peg_._2351 or 1334191_._3_._peg_._509

2. alcophosphamide:NAD+ oxidoreductase, EC 1.1.1.1
   NADH + H+ + Aldophosphamide <=> NAD + Alcophosphamide  (cytosol)
   Genes: 1334191_._3_._peg_._1692 or 1334191_._3_._peg_._1846 or 1334191_._3_._peg_._2351 or 1334191_._3_._peg_._509

3. 2-phenyl-1,3-propanediol monocarbamate:NAD+ oxidoreductase, EC 1.1.1.1
   NAD + 2-Phenyl-1,3-propanediol monocarbamate <=> NADH + H+ + 3-Carbamoyl-2-phenylpropionaldehyde  (cytosol)
   Genes: 1334191_._3_._peg_._1692 or 1334191_._3_._peg_._1846 or 1334191_._3_._peg_._2351 or 1334191_._3_._peg_._509

Subsystem: Drug metabolism - cytochrome P450